Pathway: Degradation of flavonoids - Escherichia coli O18:K1 PMV-1 (ExPEC)
KEGG pathway ecoi00946
Organism: Escherichia coli O18:K1 PMV-1 (ExPEC) (Prokaryotes > Bacteria > Enterobacteria > Escherichia)
Genes are placed on KEGG's reference pathway by orthology. The organism may not use every step.
Class: Metabolism > Biosynthesis of other secondary metabolites

Reactions
- Daidzin => Daidzein. Daidzin + H2O <=> Daidzein + beta-D-Glucose (R13051, EC 3.2.1.21). Catalysed by beta-glucosidase: bglX (ECOPMV1_02294).
- Genistin => Genistein. Genistin + H2O <=> Genistein + beta-D-Glucose (R13052, EC 3.2.1.21). Catalysed by beta-glucosidase: bglX.
- Isoquercitrin => Quercetin. Isoquercitrin + H2O <=> Quercetin + beta-D-Glucose (R13065, EC 3.2.1.21). Catalysed by beta-glucosidase: bglX.
- Naringenin 7-O-beta-D-glucoside => Naringenin. Naringenin 7-O-beta-D-glucoside + H2O <=> Naringenin + beta-D-Glucose (R13081, EC 3.2.1.21). Catalysed by beta-glucosidase: bglX.
